A KEGG organism pathway
Organism: Streptomyces sp. CFMR 7 (Prokaryotes > Bacteria > Actinomycetota > Streptomyces)
The steps and any description are KEGG's general ones. This genome's genes are matched to them by orthology.

## Reactions
- Malonyl-CoA => 3,5,7,9,11,13,15-Heptaoxo-hexadecanoyl-[acp]. 8 Malonyl-CoA + Acyl-carrier protein <=> 3,5,7,9,11,13,15-Heptaoxo-hexadecanoyl-[acp] + 8 CO2 + 8 CoA (R09258, EC 2.3.1.-). Catalysed by minimal PKS ketosynthase (KS/KS alpha): ABE83_16245; minimal PKS chain-length factor (CLF/KS beta): ABE83_16240; minimal PKS acyl carrier protein: ABE83_16235.
- 3,5,7,9,11,13,15-Heptaoxo-hexadecanoyl-[acp] <=> 7,9,12-Octaketide intermediate 1 (R09259). Catalysed by minimal PKS ketosynthase (KS/KS alpha): ABE83_16245; minimal PKS chain-length factor (CLF/KS beta): ABE83_16240; minimal PKS acyl carrier protein: ABE83_16235.
- 7,9,12-Octaketide intermediate 1 => 7,9,12-Octaketide intermediate 2. 7,9,12-Octaketide intermediate 1 + NADPH + H+ <=> 7,9,12-Octaketide intermediate 2 + NADP+ (R09262, EC 1.1.1.-). Catalysed by ketoreductase: ABE83_16230.
- 7,9,12-Octaketide intermediate 2 => 7,9,12-Octaketide intermediate 3. 7,9,12-Octaketide intermediate 2 <=> 7,9,12-Octaketide intermediate 3 + 2 H2O (R09265, EC 4.2.1.-). Catalysed by aromatase: ABE83_16225.
- Malonamoyl-[acyl-carrier protein] + Malonyl-CoA => 18-Carbamoyl-3,5,7,9,11,13,15,17-octaoxooctadecanoyl-[acp]. Malonamoyl-[acyl-carrier protein] + 8 Malonyl-CoA <=> 18-Carbamoyl-3,5,7,9,11,13,15,17-octaoxooctadecanoyl-[acp] + 8 CO2 + 8 CoA (R11516, EC 2.3.1.260). Catalysed by minimal PKS ketosynthase (KS/KS alpha): ABE83_16245; minimal PKS chain-length factor (CLF/KS beta): ABE83_16240; minimal PKS acyl carrier protein: ABE83_16235.
- 18-Carbamoyl-3,5,7,9,11,13,15,17-octaoxooctadecanoyl-[acp] => C-9 Reduced nonaketamide. 18-Carbamoyl-3,5,7,9,11,13,15,17-octaoxooctadecanoyl-[acp] + NADPH + H+ <=> C-9 Reduced nonaketamide + NADP+ (R06642, EC 1.1.1.-). Catalysed by ketoreductase: ABE83_16230.
- Malonyl-CoA => 3,5,7,9,11,13,15,17,19-Nonaoxo-eicosanoyl-[acp]. 10 Malonyl-CoA + Acyl-carrier protein <=> 3,5,7,9,11,13,15,17,19-Nonaoxo-eicosanoyl-[acp] + 10 CO2 + 10 CoA (R06643, EC 2.3.1.235, 2.3.1.-). Catalysed by minimal PKS ketosynthase (KS/KS alpha): ABE83_16245; minimal PKS chain-length factor (CLF/KS beta): ABE83_16240; minimal PKS acyl carrier protein: ABE83_16235.
- 7,9,12-Decaketide intermediate 1 => 7,9,12-Decaketide intermediate 2. 7,9,12-Decaketide intermediate 1 + NADPH + H+ <=> 7,9,12-Decaketide intermediate 2 + NADP+ (R09263, EC 1.1.1.-). Catalysed by ketoreductase: ABE83_16230.
- Acetyl-CoA + Malonyl-CoA => 3,5,7,9,11,13,15-Heptaoxo-hexadecanoyl-[acp]. Acetyl-CoA + 7 Malonyl-CoA + Acyl-carrier protein <=> 3,5,7,9,11,13,15-Heptaoxo-hexadecanoyl-[acp] + 7 CO2 + 7 CoA (R06635, EC 2.3.1.-). Catalysed by minimal PKS ketosynthase (KS/KS alpha): ABE83_16245; minimal PKS chain-length factor (CLF/KS beta): ABE83_16240; minimal PKS acyl carrier protein: ABE83_16235.
- Butanoyl-CoA + Malonyl-CoA => 3,5,7,9,11,13,15-Heptaoxo-octadecanoyl-[acp]. Butanoyl-CoA + 7 Malonyl-CoA + Acyl-carrier protein <=> 3,5,7,9,11,13,15-Heptaoxo-octadecanoyl-[acp] + 7 CO2 + 7 CoA (R06637, EC 2.3.1.-). Catalysed by minimal PKS ketosynthase (KS/KS alpha): ABE83_16245; minimal PKS chain-length factor (CLF/KS beta): ABE83_16240; minimal PKS acyl carrier protein: ABE83_16235.
- Malonyl-CoA + Propanoyl-CoA => 3,5,7,9,11,13,15,17,19-Nonaoxo-henicosanoyl-[acp]. Propanoyl-CoA + 9 Malonyl-CoA + Acyl-carrier protein <=> 3,5,7,9,11,13,15,17,19-Nonaoxo-henicosanoyl-[acp] + 9 CO2 + 9 CoA (R06644, EC 2.3.1.-). Catalysed by minimal PKS ketosynthase (KS/KS alpha): ABE83_16245; minimal PKS chain-length factor (CLF/KS beta): ABE83_16240; minimal PKS acyl carrier protein: ABE83_16235.
- Links 7,9,12-Decaketide intermediate 4 and 7,9,12-Decaketide intermediate 5. 7,9,12-Decaketide intermediate 4 + NADPH + H+ <=> 7,9,12-Decaketide intermediate 5 + NADP+ (R09264, EC 1.1.1.-). Catalysed by ketoreductase: ABE83_16230.
- Butanoyl-CoA + Malonyl-CoA => 3,5,7,9,11,13,15,17,19-Nonaoxo-docosanoyl-[acp]. Butanoyl-CoA + 9 Malonyl-CoA + Acyl-carrier protein <=> 3,5,7,9,11,13,15,17,19-Nonaoxo-docosanoyl-[acp] + 9 CO2 + 9 CoA (R06645, EC 2.3.1.-). Catalysed by minimal PKS ketosynthase (KS/KS alpha): ABE83_16245; minimal PKS chain-length factor (CLF/KS beta): ABE83_16240; minimal PKS acyl carrier protein: ABE83_16235.

Name of this pathway: Biosynthesis of type II polyketide backbone - Streptomyces sp. CFMR 7
KEGG pathway scz01056
Class: Metabolism > Metabolism of terpenoids and polyketides
